One subsystem of AGORA2 Bacteroides intestinalis KLE1704, a genome-scale metabolic model of Bacteroides intestinalis KLE1704, version 2.01: 4 reactions and 3 genes.

1. Dimethylallyltranstransferase, EC 2.5.1.1
   Dimethylallyl diphosphate + Isopentenyl diphosphate => Geranyl diphosphate + Diphosphate  (cytosol)
   Genes: unknown genes and Bacteroides_intestinalis_KLE1704__.RAST.CDS.5138 and unknown gene

2. Geranyltranstransferase, EC 2.5.1.10
   Geranyl diphosphate + Isopentenyl diphosphate => Farnesyl diphosphate + Diphosphate  (cytosol)
   Genes: unknown genes and Bacteroides_intestinalis_KLE1704__.RAST.CDS.5138 and unknown gene

3. Farnesyltranstransferase, EC 2.5.1.29
   Farnesyl diphosphate + Isopentenyl diphosphate => 2-trans,6-trans,10-trans-geranylgeranyl diphosphate(3-) + Diphosphate  (cytosol)
   Genes: Bacteroides_intestinalis_KLE1704__.RAST.CDS.5138

4. Farnesyltranstransferase (Trans, Trans, Cis-Geranylgeranyl Diphosphate-Generating), EC 2.5.1.-
   Farnesyl diphosphate + Isopentenyl diphosphate => Diphosphate + trans,trans,cis-Geranylgeranyl diphosphate  (cytosol)
   Genes: Bacteroides_intestinalis_KLE1704__.RAST.CDS.4425 or Bacteroides_intestinalis_KLE1704__.RAST.CDS.1631

Subsystem: Cholesterol metabolism